Fluorobenzoate degradation in Salmonella enterica subsp enterica serovar Agona str 28 O 08
Subsystem of AGORA2 Salmonella enterica subsp enterica serovar Agona str 28 O 08, a genome-scale metabolic model of Salmonella enterica subsp enterica serovar Agona str 28 O 08, version 2.01. It holds 3 reactions and 1 gene.

1. 3-fluorocyclohexadiene-cis,cis-1,2-diol-1-carboxylate:NAD+oxidoreductase (decarboxylating)
   3-Fluorocyclohexadiene-cis,cis-1,2-diol-1-carboxylate + NAD+ -> 3-Fluorocatechol + CO2 + NADH  (cytosol)
   Genes: WP_001112174.1

2. 4-fluorocyclohexadiene-cis,cis-1,2-diol-1-carboxylate:NAD+oxidoreductase (decarboxylating)
   4-Fluorocyclohexadiene-cis,cis-1,2-diol-1-carboxylate + NAD+ <-> 4-Fluorocatechol + CO2 + NADH  (cytosol)
   Genes: WP_001112174.1

3. 5-Fluorocyclohexadiene-cis,cis-1,2-diol-1-carboxylate:NAD+oxidoreductase (decarboxylating)
   5-Fluorocyclohexadiene-cis,cis-1,2-diol-1-carboxylate + NAD+ <-> 4-Fluorocatechol + CO2 + NADH  (cytosol)
   Genes: WP_001112174.1